Cardiolipin Biosynthesis CL(i-12:0/i-22:0/i-21:0/18:2(9Z,11Z)) (SMP0054562, PW055470)

Organism: Homo sapiens
Category: Disease

Description:
Cardiolipin (CL) is an important component of the inner mitochondrial membrane where it constitutes about 20% of the total lipid composition. It is essential for the optimal function of numerous enzymes that are involved in mitochondrial energy metabolism. (Wikipedia) Cardiolipin biosynthesis occurs mainly in the mitochondria, but there also exists an alternative synthesis route for CDP-diacylglycerol that takes place in the endoplasmic reticulum. This second route may supplement this pathway. All membrane-localized enzymes are coloured dark green in the image. First, dihydroxyacetone phosphate (or glycerone phosphate) from glycolysis is used by the cytosolic enzyme glycerol-3-phosphate dehydrogenase [NAD(+)] to synthesize sn-glycerol 3-phosphate. Second, the mitochondrial outer membrane enzyme glycerol-3-phosphate acyltransferase esterifies an acyl-group to the sn-1 position of sn-glycerol 3-phosphate to form 1-acyl-sn-glycerol 3-phosphate (lysophosphatidic acid or LPA). Third, the enzyme 1-acyl-sn-glycerol-3-phosphate acyltransferase converts LPA into phosphatidic acid (PA or 1,2-diacyl-sn-glycerol 3-phosphate) by esterifying an acyl-group to the sn-2 position of the glycerol backbone. PA is then transferred to the inner mitochondrial membrane to continue cardiolipin synthesis. Fourth, magnesium-dependent phosphatidate cytidylyltransferase catalyzes the conversion of PA into CDP-diacylglycerol. Fifth, CDP-diacylglycerol--glycerol-3-phosphate 3-phosphatidyltransferase synthesizes phosphatidylglycerophosphate (PGP). Sixth, phosphatidylglycerophosphatase and protein-tyrosine phosphatase dephosphorylates PGP to form phosphatidylglycerol (PG). Last, cardiolipin synthase catalyzes the synthesis of cardiolipin by transferring a phosphatidyl group from a second CDP-diacylglycerol to PG. It requires a divalent metal cation cofactor. Newly synthesized cardiolipins undergo remodeling, a process carried out by the enzyme tafazzin. A mutated tafazzin gene disrupts this post-synthetic remodeling and causes Barth syndrome (BTHS), an X-linked human disease (PMID: 16973164). BTHS patients seem to lack acyl specificity and consequently, many potential cardiolipin species can exist (PMID: 16226238).

Proteins:
Phosphatidate cytidylyltransferase 2 (CDS2, O95674); Cardiolipin synthase (CRLS1, Q9UJA2); CDP-diacylglycerol--glycerol-3-phosphate 3-phosphatidyltransferase, mitochondrial (PGS1, Q32NB8); Glycerol-3-phosphate acyltransferase 1, mitochondrial (GPAM, Q9HCL2); Glycerol-3-phosphate dehydrogenase [NAD(+)], cytoplasmic (GPD1, P21695); Phosphatidylglycerophosphatase and protein-tyrosine phosphatase 1 (PTPMT1, Q8WUK0); 1-acyl-sn-glycerol-3-phosphate acyltransferase epsilon (AGPAT5, Q9NUQ2)

Metabolites:
CDP-DG(i-12:0/i-22:0); CDP-DG(i-21:0/18:2(9Z,11Z)); CL(i-12:0/i-22:0/i-21:0/18:2(9Z,11Z)); Coenzyme A; Cytidine monophosphate; Cytidine triphosphate; Dihydroxyacetone phosphate; Glycerol 3-phosphate; Hydrogen Ion; Isodocosanoyl-CoA; Isododecanoyl-CoA; LPA(i-12:0/0:0); NAD; NADH; PA(i-12:0/i-22:0); PG(i-12:0/i-22:0); PGP(i-12:0/i-22:0); Phosphate; Pyrophosphate; Water

Reactions:
1. NADH + Dihydroxyacetone phosphate + Hydrogen Ion => NAD + Glycerol 3-phosphate; catalysed by Glycerol-3-phosphate dehydrogenase [NAD(+)], cytoplasmic (GPD1)
2. Isododecanoyl-CoA + Glycerol 3-phosphate => Coenzyme A + LPA(i-12:0/0:0); catalysed by Glycerol-3-phosphate acyltransferase 1, mitochondrial (GPAM)
3. LPA(i-12:0/0:0) + Isodocosanoyl-CoA => Coenzyme A + PA(i-12:0/i-22:0); catalysed by 1-acyl-sn-glycerol-3-phosphate acyltransferase epsilon (AGPAT5)
4. PA(i-12:0/i-22:0) + Cytidine triphosphate => CDP-DG(i-12:0/i-22:0) + Pyrophosphate; catalysed by Phosphatidate cytidylyltransferase 2 (CDS2); EC 2.7.7.41
5. CDP-DG(i-12:0/i-22:0) + Glycerol 3-phosphate => Cytidine monophosphate + PGP(i-12:0/i-22:0); catalysed by CDP-diacylglycerol--glycerol-3-phosphate 3-phosphatidyltransferase, mitochondrial (PGS1); EC 2.7.8.5
6. Water + PGP(i-12:0/i-22:0) => PG(i-12:0/i-22:0) + Phosphate; catalysed by Phosphatidylglycerophosphatase and protein-tyrosine phosphatase 1 (PTPMT1)
7. PG(i-12:0/i-22:0) + CDP-DG(i-21:0/18:2(9Z,11Z)) => Cytidine monophosphate + CL(i-12:0/i-22:0/i-21:0/18:2(9Z,11Z)); catalysed by Cardiolipin synthase (CRLS1)

Linked pathways:
Glycolysis via Dihydroxyacetone phosphate

References:
PMID 16678169, PMID 21173190, PMID 22409430, PMID 18238778, PMID 16460752, PMID 24549054, PMID 7772607, PMID 14702039, PMID 17974005